Pathway: Carbon metabolism - Ehrlichia canis
KEGG pathway ecn01200
Organism: Ehrlichia canis (Prokaryotes > Bacteria > Alphaproteobacteria > Ehrlichia)
Projected from a reference pathway through KEGG orthologs, so not all of it need apply to this organism.
Class: Pathway map

[Citrate cycle (TCA cycle, Krebs cycle) (module M00009, complete in this genome)]
Step 1: Acetyl-CoA + Oxaloacetate <=> Citrate. Citrate + CoA <=> Acetyl-CoA + H2O + Oxaloacetate (R00351, EC 2.3.3.1). Catalysed by citrate synthase: Ecaj_0075.
Step 2: Citrate => Isocitrate. Citrate <=> cis-Aconitate + H2O (R01325, EC 4.2.1.3). Catalysed by aconitate hydratase: Ecaj_0828. Then: Isocitrate <=> cis-Aconitate + H2O (R01900, EC 4.2.1.3). Catalysed by aconitate hydratase: Ecaj_0828. Alternatively: Citrate <=> Isocitrate (R01324, EC 4.2.1.3). Catalysed by aconitate hydratase: Ecaj_0828.
Step 3: Isocitrate => 2-Oxoglutarate. Isocitrate + NADP+ <=> Oxalosuccinate + NADPH + H+ (R01899, EC 1.1.1.42). Catalysed by isocitrate dehydrogenase: Ecaj_0890. Then: Oxalosuccinate <=> 2-Oxoglutarate + CO2 (R00268, EC 1.1.1.42). Catalysed by isocitrate dehydrogenase: Ecaj_0890. Alternatively: Isocitrate + NADP+ <=> 2-Oxoglutarate + CO2 + NADPH + H+ (R00267, EC 1.1.1.42). Catalysed by isocitrate dehydrogenase: Ecaj_0890.
Step 4: 2-Oxoglutarate + Enzyme N6-(lipoyl)lysine => [Dihydrolipoyllysine-residue succinyltransferase] S-succinyldihydrolipoyllysine. 2-Oxoglutarate + Thiamin diphosphate <=> 3-Carboxy-1-hydroxypropyl-ThPP + CO2 (R00621, EC 1.2.4.2). Catalysed by 2-oxoglutarate dehydrogenase E1 component: Ecaj_0255. Then: 3-Carboxy-1-hydroxypropyl-ThPP + Enzyme N6-(lipoyl)lysine <=> [Dihydrolipoyllysine-residue succinyltransferase] S-succinyldihydrolipoyllysine + Thiamin diphosphate (R03316, EC 1.2.4.2). Catalysed by 2-oxoglutarate dehydrogenase E1 component: Ecaj_0255. Alternatively: 2-Oxoglutarate + Enzyme N6-(lipoyl)lysine <=> [Dihydrolipoyllysine-residue succinyltransferase] S-succinyldihydrolipoyllysine + CO2 (R01700, EC 1.2.4.2). Catalysed by 2-oxoglutarate dehydrogenase E1 component: Ecaj_0255.
Step 5: [Dihydrolipoyllysine-residue succinyltransferase] S-succinyldihydrolipoyllysine => Succinyl-CoA + Enzyme N6-(dihydrolipoyl)lysine. Succinyl-CoA + Enzyme N6-(dihydrolipoyl)lysine <=> CoA + [Dihydrolipoyllysine-residue succinyltransferase] S-succinyldihydrolipoyllysine (R02570, EC 2.3.1.61). Catalysed by 2-oxoglutarate dehydrogenase E2 component (dihydrolipoamide succinyltransferase): Ecaj_0857.
Step 6: Enzyme N6-(dihydrolipoyl)lysine => Enzyme N6-(lipoyl)lysine. Enzyme N6-(dihydrolipoyl)lysine + NAD+ <=> Enzyme N6-(lipoyl)lysine + NADH + H+ (R07618, EC 1.8.1.4). Catalysed by dihydrolipoyl dehydrogenase: Ecaj_0138, Ecaj_0521.
Step 7: Succinyl-CoA <=> Succinate. ATP + Succinate + CoA <=> ADP + Orthophosphate + Succinyl-CoA (R00405, EC 6.2.1.5). Catalysed by succinyl-CoA synthetase alpha subunit: Ecaj_0147; succinyl-CoA synthetase beta subunit: Ecaj_0148.
Step 8: Succinate <=> Fumarate. Quinone + Succinate <=> Hydroquinone + Fumarate (R02164, EC 1.3.5.1). Catalysed by succinate dehydrogenase flavoprotein subunit: Ecaj_0688; succinate dehydrogenase iron-sulfur subunit: Ecaj_0687; succinate dehydrogenase cytochrome b subunit: Ecaj_0189; succinate dehydrogenase membrane anchor subunit: Ecaj_0190.
Step 9: Fumarate <=> (S)-Malate. (S)-Malate <=> Fumarate + H2O (R01082, EC 4.2.1.2). Catalysed by fumarate hydratase, class II: Ecaj_0637.
Step 10: (S)-Malate <=> Oxaloacetate. (S)-Malate + NAD+ <=> Oxaloacetate + NADH + H+ (R00342, EC 1.1.1.37). Catalysed by malate dehydrogenase: Ecaj_0398.

[Pentose phosphate pathway, non-oxidative phase, fructose-6P => ribose-5P (module M00007, complete in this genome)]
Step 1: D-Fructose 6-phosphate + D-Glyceraldehyde 3-phosphate <=> D-Erythrose 4-phosphate + D-Xylulose 5-phosphate (R01067, EC 2.2.1.1). Catalysed by transketolase: Ecaj_0561.
Step 2: D-Erythrose 4-phosphate + D-Fructose 6-phosphate <=> Sedoheptulose 7-phosphate + D-Glyceraldehyde 3-phosphate. Sedoheptulose 7-phosphate + D-Glyceraldehyde 3-phosphate <=> D-Erythrose 4-phosphate + D-Fructose 6-phosphate (R08575, EC 2.2.1.2). Catalysed by transaldolase: Ecaj_0461.
Step 3: Sedoheptulose 7-phosphate + D-Glyceraldehyde 3-phosphate <=> D-Ribose 5-phosphate + D-Xylulose 5-phosphate (R01641, EC 2.2.1.1). Catalysed by transketolase: Ecaj_0561.
Step 4: D-Xylulose 5-phosphate <=> D-Ribulose 5-phosphate. D-Ribulose 5-phosphate <=> D-Xylulose 5-phosphate (R01529, EC 5.1.3.1). Catalysed by ribulose-phosphate 3-epimerase: Ecaj_0049.
Step 5: D-Ribulose 5-phosphate <=> D-Ribose 5-phosphate. D-Ribose 5-phosphate <=> D-Ribulose 5-phosphate (R01056, EC 5.3.1.6). Catalysed by ribose 5-phosphate isomerase B: Ecaj_0401.

[CAM (Crassulacean acid metabolism), light (module M00169, complete in this genome)]
Step 1: (S)-Malate <=> Pyruvate + CO2. (S)-Malate + NADP+ <=> Pyruvate + CO2 + NADPH + H+ (R00216, EC 1.1.1.40). Catalysed by malate dehydrogenase (oxaloacetate-decarboxylating)(NADP+): Ecaj_0118.
Step 2: Pyruvate => Phosphoenolpyruvate. ATP + Pyruvate + Orthophosphate <=> AMP + Phosphoenolpyruvate + Diphosphate (R00206, EC 2.7.9.1). Catalysed by pyruvate, orthophosphate dikinase: Ecaj_0675.

[Reductive pentose phosphate cycle (Calvin cycle) (module M00165, partly present)]
Step 1: CO2 + D-Ribulose 1,5-bisphosphate => 3-Phospho-D-glycerate. Reaction R00024. No gene is listed for this step.
Step 2: 3-Phospho-D-glycerate <=> 3-Phospho-D-glyceroyl phosphate. ATP + 3-Phospho-D-glycerate <=> ADP + 3-Phospho-D-glyceroyl phosphate (R01512, EC 2.7.2.3). Catalysed by phosphoglycerate kinase: Ecaj_0028.
Step 3: 3-Phospho-D-glyceroyl phosphate <=> D-Glyceraldehyde 3-phosphate. D-Glyceraldehyde 3-phosphate + Orthophosphate + NAD+ <=> 3-Phospho-D-glyceroyl phosphate + NADH + H+ (R01061, EC 1.2.1.12). Catalysed by glyceraldehyde 3-phosphate dehydrogenase (phosphorylating): Ecaj_0939.
Step 4: D-Glyceraldehyde 3-phosphate <=> Glycerone phosphate (R01015, EC 5.3.1.1). Catalysed by triosephosphate isomerase (TIM): Ecaj_0393.
Step 5: D-Glyceraldehyde 3-phosphate + Glycerone phosphate <=> D-Fructose 1,6-bisphosphate. D-Fructose 1,6-bisphosphate <=> Glycerone phosphate + D-Glyceraldehyde 3-phosphate (R01068, EC 4.1.2.13). Catalysed by fructose-bisphosphate aldolase, class I: Ecaj_0059.
Step 6: D-Fructose 1,6-bisphosphate => D-Fructose 6-phosphate. D-Fructose 1,6-bisphosphate + H2O <=> D-Fructose 6-phosphate + Orthophosphate (R00762, EC 3.1.3.11). Catalysed by fructose-1,6-bisphosphatase II: Ecaj_0654.
Step 7: D-Fructose 6-phosphate + D-Glyceraldehyde 3-phosphate <=> D-Erythrose 4-phosphate + D-Xylulose 5-phosphate. Reaction R01067 (Ecaj_0561), as in step 1 of module M00007.
Step 8: D-Erythrose 4-phosphate + Glycerone phosphate => Sedoheptulose 1,7-bisphosphate. Sedoheptulose 1,7-bisphosphate <=> Glycerone phosphate + D-Erythrose 4-phosphate (R01829, EC 4.1.2.13). Catalysed by fructose-bisphosphate aldolase, class I: Ecaj_0059.
Step 9: From the product of step 7: D-Erythrose 4-phosphate + D-Fructose 6-phosphate <=> Sedoheptulose 7-phosphate + D-Glyceraldehyde 3-phosphate. Reaction R08575 (Ecaj_0461), as in step 2 of module M00007.
Step 10: From the product of step 8: Sedoheptulose 1,7-bisphosphate => Sedoheptulose 7-phosphate. Reaction R01845. No gene is listed for this step.
Step 11: Sedoheptulose 7-phosphate + D-Glyceraldehyde 3-phosphate <=> D-Ribose 5-phosphate + D-Xylulose 5-phosphate. Reaction R01641 (Ecaj_0561), as in step 3 of module M00007.
Step 12: D-Ribose 5-phosphate <=> D-Ribulose 5-phosphate. Reaction R01056 (Ecaj_0401), as in step 5 of module M00007.
Step 13: From the product of step 11: D-Xylulose 5-phosphate <=> D-Ribulose 5-phosphate. Reaction R01529 (Ecaj_0049), as in step 4 of module M00007.
Step 14: D-Ribulose 5-phosphate => D-Ribulose 1,5-bisphosphate. Reaction R01523. No gene is listed for this step.

[Glycolysis (Embden-Meyerhof pathway), glucose => pyruvate (module M00001, partly present)]
Step 1: alpha-D-Glucose => alpha-D-Glucose 6-phosphate. Reaction R01786 or R02189 or R09085. No gene is listed for this step.
Step 2: alpha-D-Glucose 6-phosphate <=> D-Fructose 6-phosphate. Reaction R13199. No gene is listed for this step.
Step 3: D-Fructose 6-phosphate => D-Fructose 1,6-bisphosphate. Reaction R00756 or R05805. No gene is listed for this step.
Step 4: D-Fructose 1,6-bisphosphate <=> Glycerone phosphate + D-Glyceraldehyde 3-phosphate. Reaction R01068 (Ecaj_0059), as in step 5 of module M00165.
Step 5: Glycerone phosphate <=> D-Glyceraldehyde 3-phosphate. Reaction R01015 (Ecaj_0393), as in step 4 of module M00165.
Step 6: D-Glyceraldehyde 3-phosphate <=> 3-Phospho-D-glyceroyl phosphate. Reaction R01061 (Ecaj_0939), as in step 3 of module M00165.
Step 7: 3-Phospho-D-glyceroyl phosphate <=> 3-Phospho-D-glycerate. Reaction R01512 (Ecaj_0028), as in step 2 of module M00165.
Step 8: 3-Phospho-D-glycerate <=> 2-Phospho-D-glycerate. 2-Phospho-D-glycerate <=> 3-Phospho-D-glycerate (R01518, EC 5.4.2.12). Catalysed by 2,3-bisphosphoglycerate-independent phosphoglycerate mutase: Ecaj_0523.
Step 9: 2-Phospho-D-glycerate <=> Phosphoenolpyruvate. 2-Phospho-D-glycerate <=> Phosphoenolpyruvate + H2O (R00658, EC 4.2.1.11). Catalysed by enolase 1/2/3: Ecaj_0489.
Step 10: Phosphoenolpyruvate => Pyruvate. Reaction R00200. No gene is listed for this step.

[Further reactions]
* Propanoyl-CoA => (S)-Methylmalonyl-CoA. ATP + Propanoyl-CoA + HCO3- <=> ADP + Orthophosphate + (S)-Methylmalonyl-CoA (R01859, EC 6.4.1.3). Catalysed by propionyl-CoA carboxylase alpha subunit: Ecaj_0539; propionyl-CoA carboxylase beta subunit: Ecaj_0437.
* Glycine => L-Serine. 5,10-Methylenetetrahydrofolate + Glycine + H2O <=> Tetrahydrofolate + L-Serine (R00945, EC 2.1.2.1). Catalysed by glycine hydroxymethyltransferase: Ecaj_0692.
* Glycine => Ammonia. Glycine + Tetrahydrofolate + NAD+ <=> 5,10-Methylenetetrahydrofolate + Ammonia + CO2 + NADH + H+ (R01221, EC 1.4.1.27). Catalysed by dihydrolipoyl dehydrogenase: Ecaj_0138, Ecaj_0521.
* 10-Formyltetrahydrofolate => 5,10-Methenyltetrahydrofolate. 5,10-Methenyltetrahydrofolate + H2O <=> 10-Formyltetrahydrofolate + H+ (R01655, EC 3.5.4.9). Catalysed by methylenetetrahydrofolate dehydrogenase (NADP+) / methenyltetrahydrofolate cyclohydrolase: Ecaj_0680.
* 5,10-Methenyltetrahydrofolate => 5,10-Methylenetetrahydrofolate. 5,10-Methylenetetrahydrofolate + NADP+ <=> 5,10-Methenyltetrahydrofolate + NADPH (R01220, EC 1.5.1.5). Catalysed by methylenetetrahydrofolate dehydrogenase (NADP+) / methenyltetrahydrofolate cyclohydrolase: Ecaj_0680.
* Dihydrolipoylprotein => Lipoylprotein. Dihydrolipoylprotein + NAD+ <=> Lipoylprotein + NADH + H+ (R03815, EC 1.8.1.4). Catalysed by dihydrolipoyl dehydrogenase: Ecaj_0138, Ecaj_0521.
* D-Ribose 5-phosphate <=> 5-Phospho-alpha-D-ribose 1-diphosphate. ATP + D-Ribose 5-phosphate <=> AMP + 5-Phospho-alpha-D-ribose 1-diphosphate (R01049, EC 2.7.6.1). Catalysed by ribose-phosphate pyrophosphokinase: Ecaj_0826.
* (Z)-But-2-ene-1,2,3-tricarboxylate <=> (2S,3R)-3-Hydroxybutane-1,2,3-tricarboxylate. (2S,3R)-3-Hydroxybutane-1,2,3-tricarboxylate <=> (Z)-But-2-ene-1,2,3-tricarboxylate + H2O (R04425, EC 4.2.1.99). Catalysed by aconitate hydratase A / 2-methylisocitrate dehydratase: Ecaj_0828.
* Pyruvate => Acetyl-CoA. Pyruvate + CoA + NAD+ <=> Acetyl-CoA + CO2 + NADH + H+ (R00209, EC 1.2.1.104). Catalysed by pyruvate dehydrogenase E1 component subunit alpha: Ecaj_0786; pyruvate dehydrogenase E1 component subunit beta: Ecaj_0098; dihydrolipoyl dehydrogenase: Ecaj_0138, Ecaj_0521; pyruvate dehydrogenase E2 component (dihydrolipoyllysine-residue acetyltransferase): Ecaj_0061.
* 2-Oxoglutarate => Succinyl-CoA. 2-Oxoglutarate + CoA + NAD+ <=> Succinyl-CoA + CO2 + NADH + H+ (R08549, EC 1.2.1.105). Catalysed by 2-oxoglutarate dehydrogenase E1 component: Ecaj_0255; dihydrolipoyl dehydrogenase: Ecaj_0138, Ecaj_0521; 2-oxoglutarate dehydrogenase E2 component (dihydrolipoamide succinyltransferase): Ecaj_0857.

[Modules complete in this genome]
* Citrate cycle, first carbon oxidation, oxaloacetate => 2-oxoglutarate (M00010)
* Citrate cycle, second carbon oxidation, 2-oxoglutarate => oxaloacetate (M00011)
* PRPP biosynthesis, ribose-5P => PRPP (M00005)
* Pentose phosphate pathway, non-oxidative phase, fructose-6P => ribose-5P (M00007)
* Citrate cycle (TCA cycle, Krebs cycle) (M00009)
* Pyruvate oxidation, pyruvate => acetyl-CoA (M00307)
* CAM (Crassulacean acid metabolism), light (M00169)
